Vitamin B6 metabolism in Homo sapiens
Subsystem of ecModel_batch (SysBioChalmers/EnzymeConstrained_humanModels), a genome-scale metabolic model of Homo sapiens. It holds 12 reactions and 7 genes.
The model file names no subsystems; reactions are grouped by the subsystem or pathway that their identifiers have in BiGG, VMH, KEGG or MetaCyc, so a group may be only a fragment of its pathway.

reaction | equation | compartment | EC | gene rule | PMID
(No1) | ATP [cytosol] + pyridoxamine [cytosol] + 0.000146199 prot_O00764 [extracellular] -> ADP [cytosol] + pyridoxamine-phosphate [cytosol] | several | - | PDXK | -
(No1) | H2O [cytosol] + O2 [cytosol] + pyridoxamine-phosphate [cytosol] + 0.00138889 prot_Q9NVS9 [extracellular] -> H2O2 [cytosol] + NH3 [cytosol] + pyridoxal-phosphate [cytosol] | several | - | PNPO | -
(arm) | H2O + pyridoxal-phosphate -> pmet_HMR_4064 | cytosol | - | SH3BP1 or PHOSPHO2 or ENSG00000213160 or PDXP | -
(arm) | H2O + pyridoxamine-phosphate -> pmet_HMR_8724 | cytosol | - | PHOSPHO2 or PDXP | -
(No1) | H2O [cytosol] + O2 [cytosol] + pyridoxamine [cytosol] + 0.00138889 prot_Q9NVS9 [extracellular] -> H2O2 [cytosol] + NH3 [cytosol] + pyridoxal [cytosol] | several | - | PNPO | -
(No1) | ATP [cytosol] + pyridoxal [cytosol] + 4.56871e-05 prot_O00764 [extracellular] -> ADP [cytosol] + pyridoxal-phosphate [cytosol] | several | - | PDXK | -
(No1) | H2O2 [cytosol] + pyridoxal [cytosol] + 0.00138889 prot_Q9NVS9 [extracellular] -> O2 [cytosol] + pyridoxine [cytosol] | several | - | PNPO | -
(No1) | ATP [cytosol] + pyridoxine [cytosol] + 4.56871e-05 prot_O00764 [extracellular] -> ADP [cytosol] + pyridoxine-phosphate [cytosol] | several | - | PDXK | -
(No1) | O2 [cytosol] + pyridoxine-phosphate [cytosol] + 0.00138889 prot_Q9NVS9 [extracellular] -> H2O2 [cytosol] + pyridoxal-phosphate [cytosol] | several | - | PNPO | -
(arm) | H2O + pyridoxine-phosphate -> pmet_HMR_8725 | cytosol | - | PHOSPHO2 or PDXP | -
(reversible) (No1) | O2 [cytosol] + pyridoxine [cytosol] + 0.00138889 prot_Q9NVS9 [extracellular] -> H2O2 [cytosol] + pyridoxal [cytosol] | several | - | PNPO | -
(No1) | H2O [cytosol] + O2 [cytosol] + pyridoxal [cytosol] + 9.25926e-06 prot_Q06278 [extracellular] -> 4-pyridoxate [cytosol] + H2O2 [cytosol] | several | - | AOX1 | -